One subsystem of Lactobacillus sp. UMNPBX2 (Tjmoutinho/Lactobacillus), a genome-scale metabolic model of Lactobacillus sp. UMNPBX2: 10 reactions and 6 genes.
The model file names no subsystems; reactions are grouped by the subsystem or pathway that their identifiers have in BiGG, VMH, KEGG or MetaCyc, so a group may be only a fragment of its pathway.

reaction | equation | compartment | EC | gene rule | PMID
5,10-methylenetetrahydrofolate:NADP+ oxidoreductase | NADP + 5-10-Methylenetetrahydrofolate <=> NADPH + 5-10-Methenyltetrahydrofolate | cytosol | 1.5.1.5 | 2042045_._3_._peg_._604 and 2042045_._3_._peg_._604 | -
5,10-Methenyltetrahydrofolate 5-hydrolase(decyclizing) | H2O + 5-10-Methenyltetrahydrofolate <=> H+ + 10-Formyltetrahydrofolate | cytosol | 3.5.4.9 | 2042045_._3_._peg_._1722 or (2042045_._3_._peg_._604 and 2042045_._3_._peg_._604) | -
Formate:tetrahydrofolate ligase (ADP-forming) | ATP + Formate + Tetrahydrofolate <=> ADP + Phosphate + 10-Formyltetrahydrofolate | cytosol | 6.3.4.3 | 2042045_._3_._peg_._1722 | -
rxn03005 | 2 H+ + Tetrahydrofolate + N-Formyl-GAR <=> H2O + 5-10-Methenyltetrahydrofolate + GAR | cytosol | 2.1.2.2 | 2042045_._3_._peg_._99 | -
S-Aminomethyldihydrolipoylprotein:(6S)-tetrahydrofolate aminomethyltransferase (ammonia-forming) | H2O + 5-10-Methenyltetrahydrofolate <=> H+ + 5-Formyltetrahydrofolate | cytosol | 2.1.2.10 | 2042045_._3_._peg_._99 | -
5-Formyltetrahydrofolate:L-glutamate N-formiminotransferase | L-Glutamate + 5-Formyltetrahydrofolate <=> H+ + Tetrahydrofolate + N-Formyl-L-glutamate | cytosol | 2.1.2.5 | 2042045_._3_._peg_._525 | -
5,6,7,8-Tetrahydrofolate:NADP+ oxidoreductase | NADP + Tetrahydrofolate <=> NADPH + H+ + Dihydrofolate | cytosol | 1.5.1.3 | 2042045_._3_._peg_._1778 | -
Dihydrofolate:NADP+ oxidoreductase | NADP + Dihydrofolate <=> NADPH + H+ + Folate | cytosol | 1.5.1.3 | 2042045_._3_._peg_._1778 | -
5-Formyltetrahydrofolate cyclo-ligase (ADP-forming) | ATP + 5-Formyltetrahydrofolate => ADP + Phosphate + 5-10-Methenyltetrahydrofolate | cytosol | 6.3.3.2 | 2042045_._3_._peg_._589 | -
5-methyltetrahydrofolate:NADP+ oxidoreductase | NADPH + H+ + 5-10-Methylenetetrahydrofolate => NADP + 5-Methyltetrahydrofolate | cytosol | 1.5.1.20 | - | -

Subsystem: One carbon pool by folate